Chloroalkane and chloroalkene degradation in Escherichia coli (strain B / BL21-DE3)
Subsystem of Path2Models BMID000000142338, a genome-scale metabolic model of Escherichia coli (strain B / BL21-DE3). It holds 4 reactions and 5 genes.
The model assigns no subsystems; reactions are grouped by the KEGG pathway of their KEGG reaction, so a group may be only a fragment of its pathway. Arrows are two-way because the pipeline did not curate directions.

1. trans-3-Chloro-2-propene-1-ol:NAD+ oxidoreductase (MNXR15972_i), EC 1.1.1.1
   H(+) + NADH(2-) + trans-3-Chloroallyl aldehyde <=> 3-chloroprop-2-en-1-ol + NAD(+)  (intracellular)
   Genes: ECD_00310 or ECD_01215 or ECD_01436 or ECD_03444

2. cis-3-chloro-2-propene-1-ol:NAD+ oxidoreductase (MNXR15973_i), EC 1.1.1.1
   H(+) + NADH(2-) + cis-3-Chloroallyl aldehyde <=> cis-3-chloroprop-2-en-1-ol + NAD(+)  (intracellular)
   Genes: ECD_00310 or ECD_01215 or ECD_01436 or ECD_03444

3. toluene dioxygenase (MNXR61047_i), EC 1.14.12.11
   4 H(+) + 3 Cl(-) + glyoxylate + NAD(+) <=> H(+) + NADH(2-) + trichloroethene + H2O + dioxygen  (intracellular)
   Genes: ECD_02432

4. toluene dioxygenase (MNXR61048_i), EC 1.14.12.11
   5 H(+) + 2 formate + 3 Cl(-) + NAD(+) <=> H(+) + NADH(2-) + trichloroethene + 2 H2O + dioxygen  (intracellular)
   Genes: ECD_02432

Genes: ECD_00310, ECD_01215, ECD_01436, ECD_03444, ECD_02432